Galactose metabolism in Saccharomyces cerevisiae S288C
Subsystem of The Consensus Genome-Scale Metabolic Model of Yeast (hongzhonglu/digital_cell_course), a genome-scale metabolic model of Saccharomyces cerevisiae S288C. It holds 5 reactions and 2 genes.

1. UTP-glucose-1-phosphate uridylyltransferase (r_1084), EC 2.7.7.9
   D-glucose 1-phosphate + H+ + UTP ⇌ diphosphate + UDP-D-glucose  (cytoplasm)
   Genes: YHL012W or UGP1 [YKL035W]
   Evidence: PMID 7588797
   Note: MetaNetX ID curated (PR #220)

2. ATP:D-tagatose 6-phosphotransferase (r_4393), EC 2.7.1.101
   ATP + D-tagatose → ADP + H+ + D-tagatofuranose 6-phosphate  (cytoplasm)
   Note: added after the Biolog update (PR #149); seed:rxn02094;D-tagatose_C Source

3. D-tagatose 6-phosphate 4-epimerase (r_4394)
   D-tagatofuranose 6-phosphate ⇌ D-fructose 6-phosphate  (cytoplasm)
   Note: added after the Biolog update (PR #149); D-tagatose_C Source

4. a-galactosidase (stachyose) (r_4585), EC 3.2.1.22
   H2O + stachyose → D-galactose + raffinose  (cytoplasm)
   Note: metabolites observed in metabolomics data (PR #156)

5. stachyose synthase (r_4586), EC 2.4.1.-
   sucrose + stachyose → 2 raffinose  (cytoplasm)
   Note: metabolites observed in metabolomics data (PR #156)

Genes: YHL012W, UGP1